One subsystem of KBase model GCF_001262015.1, a genome-scale metabolic model of Prevotella fusca JCM 17724: 6 reactions and 5 genes.
The model file names no subsystems; reactions are grouped by the subsystem or pathway that their identifiers have in BiGG, VMH, KEGG or MetaCyc, so a group may be only a fragment of its pathway.

1. ATP:4-amino-5-hydroxymethyl-2-methylpyrimidine 5-phosphotransferase, EC 2.7.1.49
   ATP + Toxopyrimidine <-> ADP + H+ + 4-Amino-5-phosphomethyl-2-methylpyrimidine  (cytosol)
   Genes: ADJ77_RS06935
   KEGG R03471

2. ATP:4-amino-2-methyl-5-phosphomethylpyrimidine phosphotransferase, EC 2.7.4.7
   ATP + H+ + 4-Amino-5-phosphomethyl-2-methylpyrimidine <-> ADP + 4-Amino-2-methyl-5-diphosphomethylpyrimidine  (cytosol)
   Genes: ADJ77_RS06935
   KEGG R04509

3. 2-methyl-4-amino-5-hydroxymethylpyrimidine-diphosphate:4-methyl-5-(2-phosphoethyl)-thiazole 2-methyl-4-aminopyridine-5-methenyltransferase, EC 2.5.1.3
   4-Methyl-5--2-phosphoethyl-thiazole + 4-Amino-2-methyl-5-diphosphomethylpyrimidine <-> PPi + Thiamine phosphate  (cytosol)
   Genes: ADJ77_RS09620
   KEGG R03223

4. ATP:thiamin-phosphate phosphotransferase, EC 2.7.4.16
   ATP + H+ + Thiamine phosphate <-> ADP + TPP  (cytosol)
   Genes: ADJ77_RS02885
   KEGG R00617

5. ATP:thiamine diphosphotransferase, EC 2.7.6.2
   ATP + Thiamin <-> AMP + TPP + H+  (cytosol)
   Genes: ADJ77_RS10535
   KEGG R00619

6. 1-Deoxy-D-xylulose-5-phosphate pyruvate-lyase (carboxylating), EC 2.2.1.7
   Pyruvate + H+ + Glyceraldehyde3-phosphate -> CO2 + 1-deoxy-D-xylulose5-phosphate  (cytosol)
   Genes: ADJ77_RS00625
   KEGG R05636

Genes: ADJ77_RS09620, ADJ77_RS06935, ADJ77_RS10535, ADJ77_RS00625, ADJ77_RS02885

Subsystem: Thiamine metabolism